Fructose and mannose metabolism in Prevotella histicola JCM 15637 DNF00424
Subsystem of AGORA2 Prevotella histicola JCM 15637 DNF00424, a genome-scale metabolic model of Prevotella histicola JCM 15637 DNF00424, version 2.01. It holds 8 reactions and 9 genes.
Reactions are grouped by the subsystem they have in other AGORA2 strains.

1. D-Fructose 1-Phosphate D-Glyceraldehyde-3-Phosphate-Lyase (FBA2), EC 4.1.2.13
   D-Fructose 1-phosphate <-> Dihydroxyacetone phosphate + D-Glyceraldehyde  (cytoplasm)
   Genes: JCM15637_RS07240

2. Hexokinase (D-Mannose:ATP) (HEX4), EC 2.7.1.1, 2.7.1.7
   ATP + D-Mannose -> ADP + proton + D-Mannose 6-phosphate  (cytoplasm)

3. Mannose-6-Phosphate Isomerase (MAN6PI), EC 5.3.1.8
   D-Mannose 6-phosphate <-> D-Fructose 6-phosphate  (cytoplasm)
   Genes: JCM15637_RS10960

4. Phosphomannomutase (PMANM), EC 5.4.2.8
   D-Mannose 1-phosphate <-> D-Mannose 6-phosphate  (cytoplasm)
   Genes: JCM15637_RS10525

5. Hexokinase (D-Fructose:ATP) (HEX7), EC 2.7.1.1, 2.7.1.4
   ATP + D-Fructose -> ADP + D-Fructose 6-phosphate + proton  (cytoplasm)
   Genes: JCM15637_RS04090 or JCM15637_RS04245

6. Mannose-1-Phosphate Guanylyltransferase (GDP) (MAN1PT2), EC 2.7.7.22
   GDP + proton + D-Mannose 1-phosphate -> GDP-alpha-D-mannose(2-) + hydrogenphosphate  (cytoplasm)
   Genes: JCM15637_RS05980 or JCM15637_RS00610

7. GDP-D-Mannose Dehydratase (GMAND), EC 4.2.1.47
   GDP-alpha-D-mannose(2-) -> GDP-4-dehydro-6-deoxy-alpha-D-mannose(2-) + Water  (cytoplasm)
   Genes: JCM15637_RS11760

8. GDP-L-Fucose Synthase (GFUCS), EC 1.1.1.271
   GDP-4-dehydro-6-deoxy-alpha-D-mannose(2-) + proton + Nicotinamide adenine dinucleotide phosphate - reduced -> GDP-L-fucose(2-) + Nicotinamide adenine dinucleotide phosphate  (cytoplasm)
   Genes: JCM15637_RS11765